One subsystem of AGORA2 Lactobacillus rhamnosus GG ATCC 53103, a genome-scale metabolic model of Lactobacillus rhamnosus GG ATCC 53103, version 2.01: 13 reactions and 3 genes.
Reactions are grouped by the subsystem they have in other AGORA2 strains.

1. Cobinamide adenyltransferase, EC 2.5.1.17
   ATP + Cobinamide + H+ <=> Adenosyl cobinamide + triphosphate(5-)  (cytoplasm)
   Genes: 568703.33.peg.2308
   MetaNetX MNXR81868

2. Adenosyl cobinamide kinase (GTP), EC 2.7.1.156
   Adenosyl cobinamide + GTP => Adenosyl cobinamide phosphate + GDP + H+  (cytoplasm)
   MetaNetX MNXR85460

3. Adenosyl cobinamide phosphate guanyltransferase, EC 2.7.1.156
   Adenosyl cobinamide phosphate + GTP + H+ => Adenosine-GDP-cobinamide + Diphosphate  (cytoplasm)
   MetaNetX MNXR356

4. Adenosylcobalamin 5-phosphate synthase, EC 3.1.3.73
   Adenosine-GDP-cobinamide + N1-(alpha-D-ribosyl)-5,6-dimethylbenzimidazole => Adenosylcobalamin + GMP + H+  (cytoplasm)
   MetaNetX MNXR81563

5. cob(I)alamin adenosyltransferase, EC 2.5.1.17
   ATP + Cob(I)alamin + H+ <=> Adenosylcobalamin + triphosphate(5-)  (cytoplasm)
   Genes: 568703.33.peg.2308
   MetaNetX MNXR81874

6. Oxygen Independent coproporphyrinogen-III oxidase, EC 1.3.99.22
   2 S-Adenosyl-L-methionine + Coproporphyrinogen III => 2 CO2 + 2 5-Deoxyadenosine + 2 L-methionine + Protoporphyrinogen IX  (cytoplasm)
   MetaNetX MNXR1273

7. protoporphyrinogen oxidase (anaerobic), EC 1.3.3.4
   3 Fumarate + Protoporphyrinogen IX => Protoporphyrin + 3 Succinate  (cytoplasm)
   MetaNetX MNXR69778

8. cob(I)yrinic acid a,c-diamide adenosyltransferase, EC 2.5.1.17
   ATP + Cob(I)yrinate a,c diamide + H+ => Adenosyl cobyrinate diamide + triphosphate(5-)  (cytoplasm)
   Genes: 568703.3.2305_31.peg
   MetaNetX MNXR82082

9. adenosylcobyric acid synthase (glutamine-hydrolysing), EC 6.3.5.10
   Adenosyl cobyrinate diamide + 4 ATP + 4 L-glutamine + 4 H2O => adenosyl-cobyric acid + 4 ADP + 4 L-glutamate + 4 H+ + 4 phosphate  (cytoplasm)
   Genes: 568703.3.242.peg
   MetaNetX MNXR81554

10. alpha-ribazole 5-phosphate phosphatase, EC 3.1.3.-
   N1-(5-Phospho-alpha-D-ribosyl)-5,6-dimethylbenzimidazole + H2O => phosphate + N1-(alpha-D-ribosyl)-5,6-dimethylbenzimidazole  (cytoplasm)
   MetaNetX MNXR4671

11. uroporphyrinogen methyltransferase, EC 2.1.1.107
   2 S-Adenosyl-L-methionine + Uroporphyrinogen III => 2 S-Adenosyl-L-homocysteine + dihydrosirohydrochlorin + H+  (cytoplasm)
   MetaNetX MNXR5286

12. sirohydrochlorin dehydrogenase (NAD), EC 1.3.1.76, 2.1.1.107
   dihydrosirohydrochlorin + NAD+ => H+ + NADH + sirohydrochlorin  (cytoplasm)
   MetaNetX MNXR69898

13. sirohydrochlorin ferrochelatase, EC 2.1.1.107, 1.3.1.76, 4.99.1.4
   Fe2+ + sirohydrochlorin => 3 H+ + Siroheme  (cytoplasm)
   MetaNetX MNXR69900

Subsystem: Vitamin B12 metabolism